blankName (QuantitativeBiology/ai-hackathon-humangem): O-glycan metabolism
Organism: Homo sapiens
19 reactions and 31 genes.

1. MAR07197
   [protein] + serine => [protein]-L-serine + H2O  (cytosol)

2. MAR07436, EC 2.4.1.41
   [protein]-L-serine + UDP-N-acetyl-D-galactosamine => H+ + Tn-antigen + UDP  (Golgi apparatus)
   Genes: GALNT16 or GALNT7 or GALNT18 or GALNT3 or GALNT12 or GALNT8 or GALNT15 or GALNT5 or GALNT6 or GALNT1 or GALNT2 or GALNT13 or GALNT14 or GALNT10 or GALNTL6 or GALNT11 or GALNT9 or GALNT17 or GALNT4

3. MAR07174, EC 2.4.1.147
   Tn-antigen + UDP-N-acetylglucosamine => core 3 + H+ + UDP  (Golgi apparatus)
   Genes: B3GNT6

4. MAR07175, EC 2.4.1.148
   core 3 + UDP-N-acetylglucosamine => core 4 + H+ + UDP  (Golgi apparatus)
   Genes: GCNT3 or B3GNT6

5. MAR07180, EC 2.4.1.102
   Tn-antigen + UDP-N-acetylglucosamine => G00031 + H+ + UDP  (Golgi apparatus)
   Genes: GCNT3 or GCNT4 or GCNT1

6. MAR07181, EC 2.4.1.-
   G00031 + UDP-galactose => G00032 + H+ + UDP  (Golgi apparatus)
   Genes: B4GALT5

7. MAR07183, EC 2.4.99.3
   CMP-N-acetylneuraminate + Tn-antigen => CMP + H+ + sialyl-Tn antigen  (Golgi apparatus)
   Genes: ST6GALNAC1

8. MAR07438, EC 2.4.1.122
   Tn-antigen + UDP-galactose => H+ + T-antigen + UDP  (Golgi apparatus)
   Genes: C1GALT1 or C1GALT1C1

9. MAR07171, EC 2.4.99.4
   CMP-N-acetylneuraminate + T-antigen => CMP + H+ + sialyl-T antigen  (Golgi apparatus)
   Genes: ST3GAL1 or ST3GAL4 or ST3GAL2

10. MAR07172, EC 2.4.99.3
   CMP-N-acetylneuraminate + sialyl-T antigen => CMP + disialyl-T antigen + H+  (Golgi apparatus)
   Genes: ST6GALNAC1

11. MAR07440, EC 2.4.1.102
   T-antigen + UDP-N-acetylglucosamine => core 2 + H+ + UDP  (Golgi apparatus)
   Genes: GCNT3 or GCNT4 or GCNT1

12. MAR08255, EC 2.4.1.-
   core 2 + UDP-N-acetylglucosamine => glcnac-alpha-1,4-core 2 + H+ + UDP  (Golgi apparatus)
   Genes: A4GNT

13. MAR08254, EC 2.4.1.-
   T-antigen + UDP-N-acetylglucosamine => glcnac-alpha-1,4-core 1 + H+ + UDP  (Golgi apparatus)
   Genes: A4GNT

14. MAR08256
   Tn-antigen + UDP-N-acetyl-D-galactosamine => core 5 + H+ + UDP  (Golgi apparatus)

15. MAR08257
   Tn-antigen + UDP-N-acetylglucosamine => core 6 + H+ + UDP  (Golgi apparatus)
   Genes: GCNT1

16. MAR08258
   core 6 + UDP-galactose => F1alpha + H+ + UDP  (Golgi apparatus)

17. MAR08260
   Tn-antigen + UDP-N-acetyl-D-galactosamine => core 7 + H+ + UDP  (Golgi apparatus)

18. MAR08261
   Tn-antigen + UDP-galactose => core 8 + H+ + UDP  (Golgi apparatus)

19. Galnac Transferase, Golgi Apparatus, EC 2.4.1.41
   UDP-N-acetyl-D-galactosamine + Protein-Linked Serine Or Threonine Residue (O-Glycosylation Site) => H+ + Tn-antigen + UDP  (Golgi apparatus)
   Genes: GALNT7 or GALNT3 or GALNT12 or GALNT8 or GALNT15 or GALNT5 or GALNT6 or GALNT1 or GALNT2 or GALNT13 or GALNT14 or GALNT10 or GALNT11 or GALNT9 or GALNT4
   Evidence: PMID 10767557, 12417297, 12507512, 12634319, 15147861, 9765313